One subsystem of The Consensus Genome-Scale Metabolic Model of Yeast (hongzhonglu/digital_cell_course), a genome-scale metabolic model of Saccharomyces cerevisiae S288C: 5 reactions and 4 genes.

- 5,10-methylenetetrahydrofolate + H+ + NADPH -> 5-methyltetrahydrofolate + NADP(+) in the cytoplasm. 5,10-methylenetetrahydrofolate reductase (NADPH) (EC 1.5.1.20), encoded by MET13 or MET12. PMID 21623372. model.S(601,63) curated (PR #222)
- 5,10-methylenetetrahydrofolate + NADP(+) <-> 5,10-methenyl-THF + NADPH in the cytoplasm. methylenetetrahydrofolate dehydrogenase (NADP) (EC 1.5.1.5, 3.5.4.9, 6.3.4.3), encoded by ADE3.
- 5,10-methenyl-THF + H2O <-> 10-formyl-THF + H+ in the cytoplasm. methenyltetrahydrofolate cyclohydrolase (EC 1.5.1.5, 3.5.4.9, 6.3.4.3), encoded by ADE3.
- ATP + formate + THF <-> 10-formyl-THF + ADP + phosphate in the cytoplasm. formate-tetrahydrofolate ligase (EC 1.5.1.5, 3.5.4.9, 6.3.4.3), encoded by ADE3. PMID 10871621, 1916088, 8852837.
- 5,10-methylenetetrahydrofolate + NAD -> 5,10-methenyl-THF + NADH in the cytoplasm. methylenetetrahydrofolate dehydrogenase (NAD) (EC 1.5.1.15), encoded by MTD1.

Subsystem: One carbon pool by folate